Vitamin B6 metabolism in Prevotella disiens FB035-09AN
Subsystem of AGORA 1.03 Prevotella disiens FB035-09AN, a genome-scale metabolic model of Prevotella disiens FB035-09AN. It holds 6 reactions and 6 genes.

- D-Erythrose 4-phosphate + H2O + NAD+ <=> 4-Phospho-D-erythronate + 2 H+ + NADH in the cytosol. Erythrose 4-phosphate dehydrogenase (EC 1.2.1.72), encoded by 866771.4.peg.640.
- 4-Phospho-D-erythronate + NAD+ <=> H+ + NADH + 2-Oxo-3-hydroxy-4-phosphobutanoate in the cytosol. Erythronate 4-phosphate (4per) dehydrogenase (EC 1.1.1.290), encoded by 866771.4.peg.2307 or 866771.4.peg.686.
- L-glutamate(1-) + 2-Oxo-3-hydroxy-4-phosphobutanoate <=> 2-Oxoglutarate + O-Phospho-4-hydroxy-L-threonine in the cytosol. O-Phospho-4-hydroxy-L-threonine:2-oxoglutarate aminotransferase (EC 2.6.1.52), encoded by 866771.4.peg.2399.
- NAD+ + O-Phospho-4-hydroxy-L-threonine <=> 2-Amino-3-oxo-4-phosphonooxybutyrate + H+ + NADH in the cytosol. NAD-dependent threonine 4-phosphate dehydrogenase, encoded by ((g.3459.peg.1826)) or ((g.3459.peg.1826)).
- 2-Amino-3-oxo-4-phosphonooxybutyrate + H+ => 3-Amino-2-oxopropyl phosphate + CO2 in the cytosol. 4-hydroxythreonine-4-phosphate dehydrogenase, encoded by g.3459.peg.1826.
- Glyceraldehyde 3-phosphate + L-glutamine + D-ribulose 5-phosphate(2-) => L-glutamate(1-) + 3 H2O + H+ + phosphate + Pyridoxal 5-phosphate in the cytosol. Pyridoxine biosynthesis glutamine amidotransferase, encoded by 866771.4.peg.2631.